azospira_genomic (mishakula-group/community_sampling): mono-trans, poly-cis decaprenyl phosphate biosynthesis
Organism: an organism or community that the file does not name
3 reactions and 1 gene.
The model file names no subsystems; reactions are grouped by the subsystem or pathway that their identifiers have in BiGG, VMH, KEGG or MetaCyc, so a group may be only a fragment of its pathway.

1. Isopentenyl-diphosphate delta3-delta2-isomerase, EC 5.3.3.2
   Isopentenyldiphosphate0 [oryzae_c] + 0.01 oryzae_IDIh_oryzae_c upper bound [fraction_reaction] <=> DMAPP0 [oryzae_c] + 0.01 oryzae_IDIh_oryzae_c lower bound [fraction_reaction]

2. GPPSYN-RXN, EC 2.5.1.1
   Isopentenyldiphosphate0 [oryzae_c] + DMAPP0 [oryzae_c] + 0.01 oryzae_DMATT_oryzae_c upper bound [fraction_reaction] <=> PPi0 [oryzae_c] + H+0 [oryzae_c] + Geranyldiphosphate0 [oryzae_c] + 0.01 oryzae_DMATT_oryzae_c lower bound [fraction_reaction]
   Genes: oryzae_NC_016616_1_3773500_3774402

3. Isopentenyl phosphate isomerase, EC 5.3.3.2
   Isopentenyl phosphate0 [oryzae_c] + 0.01 oryzae_rxn13773_oryzae_c0_oryzae_c upper bound [fraction_reaction] <=> DMAP0 [oryzae_c] + 0.01 oryzae_rxn13773_oryzae_c0_oryzae_c lower bound [fraction_reaction]